iJL208 with inactive CHTNDAe (jclachance/iJL208): Extracellular exchange
Organism: an organism or community that the file does not name
81 reactions.

Boundary reactions, extracellular space, both ways: 1-pyrroline-5-carboxylate; L-alanylglycine; Acetaldehyde; Adenine; L-alanyl-L-aspartate; ala-L-gln-L; ala-L-glu-L; Alanylhistidine; N-L-Alanyl-L-leucine; N-L-alanyl-L-threonine; L-Arginine; L-Ascorbate; L-Asparagine; Calcium; Cys-Gly; Choline; Chloride; CO2; Coenzyme A; Co2+; Cu2+; Folate; glycyl-L-asparagine; N-glycyl-L-aspartic acid; L-Glycylglutamine; glycyl-L-glutamic acid; N-Glycyl-L-methionine; L-Proline, 1-glycyl-; Glycerol 3-phosphate; Guanosine; Guanine; H2O; H+; L-Histidine; L-Isoleucine; Myo-Inositol; potassium; L-Leucine; Lipoate; L-Lysine; L-Malate; met-L-ala-L; L-Methionine; magnesium; Mn2+; Molybdate; Sodium; Nicotinamide; Ammonium; Nickel; Oxygen; Octadecanoate (n-C18:0); Ornithine; L-Phenylalanine; Phosphate; Phosphonate; L-Proline; Putrescine; Riboflavin; L-Serine; Spermidine; Sucrose; Thiamin; Thymidine; L-Tryptophan; L-Tyrosine; Uracil; L-Valine; Xanthine; Zinc; D-galactose.
Boundary reactions, extracellular space, leaves the system: Acetate; D-Fructose; D-Glucose; L-Glutamate; L-Lactate; D-mannose; D-Ribose; Trehalose.
Boundary reactions, extracellular space, closed by default: Chitin monomer C8H13NO5.
Boundary reactions, cytosol, both ways: Reduced thioredoxin.